Purine catabolism in Aliivibrio fischeri ES114
Subsystem of AGORA2 Aliivibrio fischeri ES114, a genome-scale metabolic model of Aliivibrio fischeri ES114, version 2.01. It holds 10 reactions and 13 genes.

- 5-amino-1-(5-phospho-D-ribosyl)imidazole-4-carboxylate + H+ => 5-amino-1-(5-phospho-D-ribosyl)imidazole + CO2 in the cytosol. 5aizc decarboxylase (EC 4.1.1.21), encoded by (Aliivibrio_fischeri_ES114__.RAST.CDS.2580 and Aliivibrio_fischeri_ES114__.RAST.CDS.2579) or Aliivibrio_fischeri_ES114__.RAST.CDS.2580 or Aliivibrio_fischeri_ES114__.RAST.CDS.2579.
- Adenosine + H2O + H+ => Inosine + Ammonium in the cytosol. Adenosine Deaminase (EC 3.5.4.4), encoded by Aliivibrio_fischeri_ES114__.RAST.CDS.94.
- Inosine + phosphate <=> Hypoxanthine + alpha-D-Ribose 1-phosphate in the cytosol. Purine-Nucleoside Phosphorylase (Inosine) (EC 2.4.2.1, 2.4.2.15), encoded by Aliivibrio_fischeri_ES114__.RAST.CDS.3612 or Aliivibrio_fischeri_ES114__.RAST.CDS.502 or Aliivibrio_fischeri_ES114__.RAST.CDS.3025.
- Deoxyinosine + phosphate <=> 2-Deoxy-D-ribose 1-phosphate + Hypoxanthine in the cytosol. Purine-Nucleoside Phosphorylase (Deoxyinosine) (EC 2.4.2.1, 2.4.2.4), encoded by Aliivibrio_fischeri_ES114__.RAST.CDS.3025 or Aliivibrio_fischeri_ES114__.RAST.CDS.3612 or Aliivibrio_fischeri_ES114__.RAST.CDS.502.
- 2-deoxyadenosine + phosphate <=> 2-Deoxy-D-ribose 1-phosphate + Adenine in the cytosol. Purine-Nucleoside Phosphorylase (Deoxyadenosine) (EC 2.4.2.1), encoded by Aliivibrio_fischeri_ES114__.RAST.CDS.3612 or Aliivibrio_fischeri_ES114__.RAST.CDS.502 or Aliivibrio_fischeri_ES114__.RAST.CDS.3025.
- Deoxyguanosine + phosphate <=> 2-Deoxy-D-ribose 1-phosphate + Guanine in the cytosol. Purine-Nucleoside Phosphorylase (Deoxyguanosine) (EC 2.4.2.1, 2.4.2.4), encoded by Aliivibrio_fischeri_ES114__.RAST.CDS.3025 or Aliivibrio_fischeri_ES114__.RAST.CDS.502 or Aliivibrio_fischeri_ES114__.RAST.CDS.3612.
- Guanine + H2O + H+ => Ammonium + Xanthine in the cytosol. Guanine Deaminase (EC 3.5.4.3), encoded by Aliivibrio_fischeri_ES114__.RAST.CDS.3613.
- 5-Phospho-alpha-D-ribose 1-diphosphate + Xanthine => Diphosphate + Xanthosine 5-phosphate in the cytosol. xanthine phosphoribosyltransferase (EC 2.4.2.22, 2.4.2.8), encoded by (Aliivibrio_fischeri_ES114__.RAST.CDS.2232 or Aliivibrio_fischeri_ES114__.RAST.CDS.2638) or Aliivibrio_fischeri_ES114__.RAST.CDS.739.
- Guanosine + phosphate <=> Guanine + alpha-D-Ribose 1-phosphate in the cytosol. Purine-Nucleoside Phosphorylase (Guanosine) (EC 2.4.2.1, 2.4.2.15), encoded by Aliivibrio_fischeri_ES114__.RAST.CDS.502 or Aliivibrio_fischeri_ES114__.RAST.CDS.3612 or Aliivibrio_fischeri_ES114__.RAST.CDS.3025.
- H2O + IMP => Inosine + phosphate in the cytosol. 5-Nucleotidase (IMP) (EC 3.1.3.5, 3.1.3.99), encoded by Aliivibrio_fischeri_ES114__.RAST.CDS.778 or Aliivibrio_fischeri_ES114__.RAST.CDS.1542 or Aliivibrio_fischeri_ES114__.RAST.CDS.3019.